GCA_003086375-draft (mjrimon/Sulfolobus-panGEM): thymine degradation
Organism: an organism or community that the file does not name
8 reactions and 3 genes.

1. 5,6-Dihydrouracil amidohydrolase, EC 3.5.2.2
   H2O + Hydrouracil => H+ + 3-Ureidopropanoate  (cytosol)
   Genes: PVU70211.1 or PVU70216.1

2. N-Carbamoyl-beta-alanine amidohydrolase, EC 3.5.1.6
   H2O + 2 H+ + 3-Ureidopropanoate => NH3 + CO2 + beta-Alanine  (cytosol)
   Genes: PVU70214.1

3. 5,6-Dihydrothymine amidohydrolase, EC 3.5.2.2
   H2O + Dihydrothymine <=> H+ + 3-Ureidoisobutyrate  (cytosol)
   Genes: PVU70211.1 or PVU70216.1

4. 3-Ureidoisobutyrate amidohydrolase, EC 3.5.1.6
   H2O + 2 H+ + 3-Ureidoisobutyrate => NH3 + CO2 + 3-Aminoisobutanoate  (cytosol)
   Genes: PVU70214.1

5. 3-Ureidoisobutyrate amidohydrolase, EC 3.5.1.6
   H2O + 2 H+ + 3-Ureidoisobutyrate => NH3 + CO2 + D-3-Amino-isobutanoate  (cytosol)
   Genes: PVU70214.1

6. 3-Ureidoisobutyrate amidohydrolase, EC 3.5.1.6
   H2O + 2 H+ + 3-Ureidoisobutyrate => NH3 + CO2 + L-3-Amino-isobutyrate  (cytosol)
   Genes: PVU70214.1

7. 5,6-dihydro-5-fluorouracil amidohydrolase, EC 3.5.2.2
   H2O + 5-Fluorodihydrouracil <=> H+ + 2-Fluoro-3-ureidopropionic acid  (cytosol)
   Genes: PVU70211.1 or PVU70216.1

8. alpha-fluoro-beta-ureidopropionic acid amidohydrolase, EC 3.5.1.6
   H2O + 2 H+ + 2-Fluoro-3-ureidopropionic acid => NH3 + CO2 + alpha-Fluoro-beta-alanine  (cytosol)
   Genes: PVU70214.1

Genes: PVU70214.1, PVU70211.1, PVU70216.1